Path2Models BMID000000142280: D-Alanine metabolism
Organism: Chlamydia trachomatis Ia/SotonIa3
1 reaction and 1 gene.
The model assigns no subsystems; reactions are grouped by the KEGG pathway of their KEGG reaction, so a group may be only a fragment of its pathway. Arrows are two-way because the pipeline did not curate directions.

- H(+) + D-alanyl-D-alanine + ADP + phosphate <=> 2 D-alanine zwitterion + ATP in the intracellular. D-alanine:D-alanine ligase (ADP-forming) (EC 6.3.2.4), encoded by MetaCyc_GJU4_811_MONOMER.